A KEGG organism pathway
Organism: Paenibacillus sp. Y412MC10 (Prokaryotes > Bacteria > Bacilli > Paenibacillus)
Derived from the reference map by orthology, which does not show that the pathway is active here.

Reaction sequence 1
Step 1: Cob(II)yrinate a,c diamide => Adenosyl cobyrinate a,c diamide. 2 ATP + 2 Cob(II)yrinate a,c diamide + [Reduced NADPH---hemoprotein reductase] <=> 2 Triphosphate + 2 Adenosyl cobyrinate a,c diamide + [Oxidized NADPH---hemoprotein reductase] (R12184, EC 2.5.1.17). Catalysed by cob(I)alamin adenosyltransferase: GYMC10_5114.
Step 2: Adenosyl cobyrinate a,c diamide => Adenosyl cobyrinate hexaamide. Adenosyl cobyrinate a,c diamide + 4 L-Glutamine + 4 ATP + 4 H2O <=> Adenosyl cobyrinate hexaamide + 4 L-Glutamate + 4 Orthophosphate + 4 ADP (R05225, EC 6.3.5.10). Catalysed by adenosylcobyric acid synthase: GYMC10_2017.
Step 3: Adenosyl cobyrinate hexaamide => Adenosyl cobinamide. ATP + Adenosyl cobyrinate hexaamide + (R)-1-Aminopropan-2-ol <=> ADP + Orthophosphate + Adenosyl cobinamide (R07302, EC 6.3.1.10). Catalysed by adenosylcobinamide-phosphate synthase: GYMC10_5188.
Step 4: Adenosyl cobinamide => Adenosyl cobinamide phosphate. Adenosyl cobinamide + ATP <=> Adenosyl cobinamide phosphate + ADP (R05221, EC 2.7.1.156). Catalysed by adenosylcobinamide kinase / adenosylcobinamide-phosphate guanylyltransferase: GYMC10_5182. Alternatively: Adenosyl cobinamide + GTP <=> Adenosyl cobinamide phosphate + GDP (R06558, EC 2.7.1.156). Catalysed by adenosylcobinamide kinase / adenosylcobinamide-phosphate guanylyltransferase: GYMC10_5182.
* Alternative to steps 3-4: Adenosyl cobyrinate hexaamide => Adenosyl cobinamide phosphate. Adenosyl cobyrinate hexaamide + D-1-Aminopropan-2-ol O-phosphate + ATP <=> Adenosyl cobinamide phosphate + ADP + Orthophosphate (R06529, EC 6.3.1.10). Catalysed by adenosylcobinamide-phosphate synthase: GYMC10_5188.
Step 5: Adenosyl cobinamide phosphate => Adenosine-GDP-cobinamide. Adenosyl cobinamide phosphate + GTP <=> Adenosine-GDP-cobinamide + Diphosphate (R05222, EC 2.7.7.62). Catalysed by adenosylcobinamide kinase / adenosylcobinamide-phosphate guanylyltransferase: GYMC10_5182.
Step 6: New starting compound: Dimethylbenzimidazole => N1-(5-Phospho-alpha-D-ribosyl)-5,6-dimethylbenzimidazole. Nicotinate D-ribonucleotide + Dimethylbenzimidazole <=> Nicotinate + N1-(5-Phospho-alpha-D-ribosyl)-5,6-dimethylbenzimidazole + H+ (R04148, EC 2.4.2.21). Catalysed by nicotinate-nucleotide--dimethylbenzimidazole phosphoribosyltransferase: GYMC10_5183.
Step 7: N1-(5-Phospho-alpha-D-ribosyl)-5,6-dimethylbenzimidazole => alpha-Ribazole. N1-(5-Phospho-alpha-D-ribosyl)-5,6-dimethylbenzimidazole + H2O <=> alpha-Ribazole + Orthophosphate (R04594, EC 3.1.3.73). Catalysed by alpha-ribazole phosphatase: GYMC10_5187.
Step 8: Adenosine-GDP-cobinamide + alpha-Ribazole => Cobamide coenzyme. Cobamide coenzyme + GMP <=> Adenosine-GDP-cobinamide + alpha-Ribazole (R05223, EC 2.7.8.26). Catalysed by adenosylcobinamide-GDP ribazoletransferase: GYMC10_5181.

Reaction sequence 2
Step 1: L-Glutamyl-tRNA(Glu) => (S)-4-Amino-5-oxopentanoate. L-Glutamyl-tRNA(Glu) + NADPH + H+ <=> (S)-4-Amino-5-oxopentanoate + tRNA(Glu) + NADP+ (R04109, EC 1.2.1.70). Catalysed by glutamyl-tRNA reductase: GYMC10_1516.
Step 2: (S)-4-Amino-5-oxopentanoate => 5-Aminolevulinate. 5-Aminolevulinate <=> (S)-4-Amino-5-oxopentanoate (R02272, EC 5.4.3.8). Catalysed by glutamate-1-semialdehyde 2,1-aminomutase: GYMC10_0882, GYMC10_1522.
Step 3: 5-Aminolevulinate => Porphobilinogen. 2 5-Aminolevulinate <=> Porphobilinogen + 2 H2O (R00036, EC 4.2.1.24). Catalysed by porphobilinogen synthase: GYMC10_1521.
Step 4: Porphobilinogen => Hydroxymethylbilane. 4 Porphobilinogen + H2O <=> Hydroxymethylbilane + 4 Ammonia (R00084, EC 2.5.1.61). Catalysed by hydroxymethylbilane synthase: GYMC10_1519.
Step 5: Hydroxymethylbilane => Uroporphyrinogen III. Hydroxymethylbilane <=> Uroporphyrinogen III + H2O (R03165, EC 4.2.1.75). Catalysed by uroporphyrinogen-III synthase: GYMC10_5980; uroporphyrinogen III methyltransferase / synthase: GYMC10_1520.
Step 6: Uroporphyrinogen III => Coproporphyrinogen III. Uroporphyrinogen III <=> Coproporphyrinogen III + 4 CO2 (R03197, EC 4.1.1.37). Catalysed by uroporphyrinogen decarboxylase: GYMC10_4627.
Step 7: Coproporphyrinogen III => Coproporphyrin III. Coproporphyrinogen III + 3 Oxygen <=> Coproporphyrin III + 3 Hydrogen peroxide (R04178, EC 1.3.3.15). Catalysed by protoporphyrinogen/coproporphyrinogen III oxidase: GYMC10_3838.
Step 8: Coproporphyrin III => Fe-coproporphyrin III. Fe-coproporphyrin III + 2 H+ <=> Coproporphyrin III + Fe2+ (R11329, EC 4.99.1.9). Catalysed by protoporphyrin/coproporphyrin ferrochelatase: GYMC10_4626.
Step 9: Fe-coproporphyrin III => Heme. Fe-coproporphyrin III + 2 Hydrogen peroxide <=> Heme + 2 CO2 + 4 H2O (R11522, EC 1.3.98.5). Catalysed by hydrogen peroxide-dependent heme synthase: GYMC10_5450.

Reaction sequence 3 (genes listed for only part of it)
Step 1: L-Glutamate => L-Glutamyl-tRNA(Glu). tRNA(Glu) + L-Glutamate + ATP <=> L-Glutamyl-tRNA(Glu) + Diphosphate + AMP (R05578, EC 6.1.1.17). Catalysed by glutamyl-tRNA synthetase: GYMC10_4051.
Step 2: L-Glutamyl-tRNA(Glu) => (S)-4-Amino-5-oxopentanoate. Reaction R04109 (GYMC10_1516), as in step 1 of reaction sequence 2.
Step 3: (S)-4-Amino-5-oxopentanoate => 5-Aminolevulinate. Reaction R02272 (GYMC10_0882, GYMC10_1522), as in step 2 of reaction sequence 2.
Step 4: 5-Aminolevulinate => Porphobilinogen. Reaction R00036 (GYMC10_1521), as in step 3 of reaction sequence 2.
Step 5: Porphobilinogen => Hydroxymethylbilane. Reaction R00084 (GYMC10_1519), as in step 4 of reaction sequence 2.
Step 6: Hydroxymethylbilane => Uroporphyrinogen III. Reaction R03165 (GYMC10_5980, GYMC10_1520), as in step 5 of reaction sequence 2.
Step 7: Uroporphyrinogen III => Coproporphyrinogen III. Reaction R03197 (GYMC10_4627), as in step 6 of reaction sequence 2.
Step 8: Coproporphyrinogen III => Protoporphyrinogen IX. Reaction R03220 or R06895. No gene is listed for this step.
Step 9: Protoporphyrinogen IX => Protoporphyrin. Protoporphyrinogen IX + 3 Oxygen <=> Protoporphyrin + 3 Hydrogen peroxide (R03222, EC 1.3.3.4). Catalysed by protoporphyrinogen/coproporphyrinogen III oxidase: GYMC10_3838.
Step 10: Protoporphyrin => Heme. Protoporphyrin + Fe2+ <=> Heme + 2 H+ (R00310, EC 4.98.1.1). Catalysed by protoporphyrin/coproporphyrin ferrochelatase: GYMC10_4626.

Reaction sequence 4 (genes listed for only part of it)
Step 1: L-Glutamyl-tRNA(Glu) => (S)-4-Amino-5-oxopentanoate. Reaction R04109 (GYMC10_1516), as in step 1 of reaction sequence 2.
Step 2: (S)-4-Amino-5-oxopentanoate => 5-Aminolevulinate. Reaction R02272 (GYMC10_0882, GYMC10_1522), as in step 2 of reaction sequence 2.
Step 3: 5-Aminolevulinate => Porphobilinogen. Reaction R00036 (GYMC10_1521), as in step 3 of reaction sequence 2.
Step 4: Porphobilinogen => Hydroxymethylbilane. Reaction R00084 (GYMC10_1519), as in step 4 of reaction sequence 2.
Step 5: Hydroxymethylbilane => Uroporphyrinogen III. Reaction R03165 (GYMC10_5980, GYMC10_1520), as in step 5 of reaction sequence 2.
Step 6: Uroporphyrinogen III => Precorrin 2. 2 S-Adenosyl-L-methionine + Uroporphyrinogen III <=> 2 S-Adenosyl-L-homocysteine + Precorrin 2 (R03194, EC 2.1.1.107). Catalysed by uroporphyrin-III C-methyltransferase: GYMC10_2613; uroporphyrinogen III methyltransferase / synthase: GYMC10_1520.
Step 7: Precorrin 2 => Sirohydrochlorin. Precorrin 2 + NAD+ <=> Sirohydrochlorin + NADH + H+ (R03947, EC 1.3.1.76). Catalysed by precorrin-2 dehydrogenase: GYMC10_1518.
Step 8: Sirohydrochlorin => Siroheme. Reaction R02864. No gene is listed for this step.

Further reactions
* Cob(I)yrinate a,c diamide => Adenosyl cobyrinate a,c diamide. Cob(I)yrinate a,c diamide + ATP <=> Adenosyl cobyrinate a,c diamide + Triphosphate (R05220, EC 2.5.1.17). Catalysed by cob(I)alamin adenosyltransferase: GYMC10_5114.
* Uroporphyrinogen I => Coproporphyrinogen I. Uroporphyrinogen I <=> Coproporphyrinogen I + 4 CO2 (R04972, EC 4.1.1.37). Catalysed by uroporphyrinogen decarboxylase: GYMC10_4627.
* Heme => Heme O. Heme + H2O + trans,trans-Farnesyl diphosphate <=> Heme O + Diphosphate (R07411, EC 2.5.1.141). Catalysed by heme o synthase: GYMC10_5480.
* Heme O => Heme A. Heme O + H2O + 2 Acceptor <=> Heme A + 2 Reduced acceptor (R07412, EC 1.17.99.9). Catalysed by heme a synthase: GYMC10_5467.
* Heme => 5-Oxo-delta-bilirubin + Fe2+. Heme + 5 Reduced acceptor + 4 Oxygen <=> 5-Oxo-delta-bilirubin + Fe2+ + Formaldehyde + 5 Acceptor + 4 H2O (R10468, EC 1.14.99.48). Catalysed by heme oxygenase (staphylobilin-producing): GYMC10_2490, GYMC10_6028.
* Adenosyl cobinamide => Adenosyl cobyrinate hexaamide. Adenosyl cobyrinate hexaamide + (R)-1-Aminopropan-2-ol <=> Adenosyl cobinamide + H2O (R05226, EC 3.5.1.90). Catalysed by adenosylcobinamide hydrolase: GYMC10_5189.
* Cob(I)alamin => Cobamide coenzyme. ATP + Cob(I)alamin <=> Triphosphate + Cobamide coenzyme (R01492, EC 2.5.1.17). Catalysed by cob(I)alamin adenosyltransferase: GYMC10_5114.
* L-Threonine O-3-phosphate => D-1-Aminopropan-2-ol O-phosphate. L-Threonine O-3-phosphate <=> D-1-Aminopropan-2-ol O-phosphate + CO2 (R06530, EC 4.1.1.81). Catalysed by threonine-phosphate decarboxylase: GYMC10_5190.
* Cobinamide => Adenosyl cobinamide. ATP + Cobinamide <=> Triphosphate + Adenosyl cobinamide (R07268, EC 2.5.1.17). Catalysed by cob(I)alamin adenosyltransferase: GYMC10_5114.

Name of this pathway: Porphyrin metabolism - Paenibacillus sp. Y412MC10
KEGG pathway gym00860
Class: Metabolism > Metabolism of cofactors and vitamins

Porphyrins are a group of chemical compounds with the backbone ring structure consisting of four linked pyrrole units. Metal complexes of porphyrins, as well as those of corrinoids with the one-carbon shorter ring structure, play important biological roles. They include iron-containing heme, magnesium-containing chlorophyll, nickel-containing coenzyme F430 and cobalt-containing cobamide (such as vitamin B12 coenzyme) as shown in this map.

Modules complete in this genome
* Cobalamin biosynthesis, cobyrinate a,c-diamide => cobalamin (M00122)
* Heme biosynthesis, bacteria, glutamyl-tRNA => coproporphyrin III => heme (M00926)
